Cardiolipin Biosynthesis CL(a-13:0/i-24:0/a-25:0/i-24:0) (SMP0048906, PW049814)

Organism: Homo sapiens
Category: Disease

Summary
Cardiolipin (CL) is an important component of the inner mitochondrial membrane where it constitutes about 20% of the total lipid composition. It is essential for the optimal function of numerous enzymes that are involved in mitochondrial energy metabolism. (Wikipedia) Cardiolipin biosynthesis occurs mainly in the mitochondria, but there also exists an alternative synthesis route for CDP-diacylglycerol that takes place in the endoplasmic reticulum. This second route may supplement this pathway. All membrane-localized enzymes are coloured dark green in the image. First, dihydroxyacetone phosphate (or glycerone phosphate) from glycolysis is used by the cytosolic enzyme glycerol-3-phosphate dehydrogenase [NAD(+)] to synthesize sn-glycerol 3-phosphate. Second, the mitochondrial outer membrane enzyme glycerol-3-phosphate acyltransferase esterifies an acyl-group to the sn-1 position of sn-glycerol 3-phosphate to form 1-acyl-sn-glycerol 3-phosphate (lysophosphatidic acid or LPA). Third, the enzyme 1-acyl-sn-glycerol-3-phosphate acyltransferase converts LPA into phosphatidic acid (PA or 1,2-diacyl-sn-glycerol 3-phosphate) by esterifying an acyl-group to the sn-2 position of the glycerol backbone. PA is then transferred to the inner mitochondrial membrane to continue cardiolipin synthesis. Fourth, magnesium-dependent phosphatidate cytidylyltransferase catalyzes the conversion of PA into CDP-diacylglycerol. Fifth, CDP-diacylglycerol--glycerol-3-phosphate 3-phosphatidyltransferase synthesizes phosphatidylglycerophosphate (PGP). Sixth, phosphatidylglycerophosphatase and protein-tyrosine phosphatase dephosphorylates PGP to form phosphatidylglycerol (PG). Last, cardiolipin synthase catalyzes the synthesis of cardiolipin by transferring a phosphatidyl group from a second CDP-diacylglycerol to PG. It requires a divalent metal cation cofactor. Newly synthesized cardiolipins undergo remodeling, a process carried out by the enzyme tafazzin. A mutated tafazzin gene disrupts this post-synthetic remodeling and causes Barth syndrome (BTHS), an X-linked human disease (PMID: 16973164). BTHS patients seem to lack acyl specificity and consequently, many potential cardiolipin species can exist (PMID: 16226238).

Proteins
Phosphatidate cytidylyltransferase 2 (CDS2, O95674); Cardiolipin synthase (CRLS1, Q9UJA2); CDP-diacylglycerol--glycerol-3-phosphate 3-phosphatidyltransferase, mitochondrial (PGS1, Q32NB8); Glycerol-3-phosphate acyltransferase 1, mitochondrial (GPAM, Q9HCL2); Glycerol-3-phosphate dehydrogenase [NAD(+)], cytoplasmic (GPD1, P21695); Phosphatidylglycerophosphatase and protein-tyrosine phosphatase 1 (PTPMT1, Q8WUK0); 1-acyl-sn-glycerol-3-phosphate acyltransferase epsilon (AGPAT5, Q9NUQ2)

Metabolites
Anteisotridecanoyl-CoA; CDP-DG(a-13:0/i-24:0); CDP-DG(a-25:0/i-24:0); CL(a-13:0/i-24:0/a-25:0/i-24:0); Coenzyme A; Cytidine monophosphate; Cytidine triphosphate; Dihydroxyacetone phosphate; Glycerol 3-phosphate; Hydrogen Ion; Isotetracosanoyl-CoA; LPA(a-13:0/0:0); NAD; NADH; PA(a-13:0/i-24:0); PG(a-13:0/i-24:0); PGP(a-13:0/i-24:0); Phosphate; Pyrophosphate; Water

Steps
1. NADH + Dihydroxyacetone phosphate + Hydrogen Ion => NAD + Glycerol 3-phosphate; catalyst: Glycerol-3-phosphate dehydrogenase [NAD(+)], cytoplasmic (GPD1)
2. Anteisotridecanoyl-CoA + Glycerol 3-phosphate => Coenzyme A + LPA(a-13:0/0:0); catalyst: Glycerol-3-phosphate acyltransferase 1, mitochondrial (GPAM)
3. Isotetracosanoyl-CoA + LPA(a-13:0/0:0) => Coenzyme A + PA(a-13:0/i-24:0); catalyst: 1-acyl-sn-glycerol-3-phosphate acyltransferase epsilon (AGPAT5)
4. PA(a-13:0/i-24:0) + Cytidine triphosphate => CDP-DG(a-13:0/i-24:0) + Pyrophosphate; catalyst: Phosphatidate cytidylyltransferase 2 (CDS2); EC 2.7.7.41
5. CDP-DG(a-13:0/i-24:0) + Glycerol 3-phosphate => Cytidine monophosphate + PGP(a-13:0/i-24:0); catalyst: CDP-diacylglycerol--glycerol-3-phosphate 3-phosphatidyltransferase, mitochondrial (PGS1); EC 2.7.8.5
6. Water + PGP(a-13:0/i-24:0) => PG(a-13:0/i-24:0) + Phosphate; catalyst: Phosphatidylglycerophosphatase and protein-tyrosine phosphatase 1 (PTPMT1)
7. CDP-DG(a-25:0/i-24:0) + PG(a-13:0/i-24:0) => Cytidine monophosphate + CL(a-13:0/i-24:0/a-25:0/i-24:0); catalyst: Cardiolipin synthase (CRLS1)

Linked pathways
Glycolysis via Dihydroxyacetone phosphate

References
PMID 16678169, PMID 21173190, PMID 22409430, PMID 18238778, PMID 16460752, PMID 24549054, PMID 7772607, PMID 14702039, PMID 17974005